Path2Models BMID000000141871: Phosphonate and phosphinate metabolism
Organism: Xenorhabdus bovienii (strain SS-2004)
3 reactions and 2 genes.
The model assigns no subsystems; reactions are grouped by the KEGG pathway of their KEGG reaction, so a group may be only a fragment of its pathway. Arrows are two-way because the pipeline did not curate directions.

1. Phosphonoacetate phosphonohydrolase (MNXR6705_i), EC 3.11.1.2
   H2O + hydrogen phosphonatoacetate(2-) ⇌ H(+) + acetate + phosphate  (intracellular)
   Genes: XBJ1_0963
   KEGG R00318

2. 1-carboxyvinyl carboxyphosphonate phosphorylmutase (MNXR18460_i), EC 2.7.8.23
   1-carboxylatovinyl carboxylatophosphonate(3-) ⇌ carboxyphosphinopyruvate  (intracellular)
   Genes: MetaCyc_GHLH_3093_MONOMER
   KEGG R08868

3. carboxyphosphonopyruvate carboxy-lyase (MNXR18461_i), EC 2.7.8.23
   H(+) + carboxyphosphinopyruvate ⇌ CO(2) + 3-[hydroxy(oxido)phosphoranyl]pyruvate(2-)  (intracellular)
   Genes: MetaCyc_GHLH_3093_MONOMER
   KEGG R08869